Cysteine Metabolism in Escherichia coli str. K-12 substr. MG1655
Subsystem of iJR904 (JBEI/jqmm), a genome-scale metabolic model of Escherichia coli str. K-12 substr. MG1655. It holds 8 reactions and 10 genes.

- ATP + GTP + H2O + Sulfate → Adenosine 5 phosphosulfate + GDP + Phosphate + Diphosphate in the cytosol. Sulfate adenyltransferase (EC 2.7.7.4), encoded by cysN and cysD.
- Adenosine 5 phosphosulfate + ATP → ADP + H + 3 Phosphoadenylyl sulfate in the cytosol. Adenylyl-sulfate kinase (EC 2.7.1.25), encoded by cysC.
- 3 Phosphoadenylyl sulfate + Reduced thioredoxin → 2 H + Adenosine 3 5 bisphosphate + Sulfite + Oxidized thioredoxin in the cytosol. Phosphoadenylyl-sulfate reductase (thioredoxin) (EC 1.8.4.8), encoded by cysH.
- H2O + Adenosine 3 5 bisphosphate → AMP + Phosphate in the cytosol. 3',5'-bisphosphate nucleotidase (EC 3.1.3.7), no gene assigned.
- 3 H2O + Hydrogen sulfide + 3 Nicotinamide adenine dinucleotide phosphate ⇌ 5 H + 3 Nicotinamide adenine dinucleotide phosphate reduced + Sulfite in the cytosol. Sulfite reductase (NADPH2) (EC 1.8.2.2), encoded by cysI and cysJ.
- Acetyl CoA + L Serine ⇌ O Acetyl L serine + Coenzyme A in the cytosol. Serine O-acetyltransferase (EC 2.3.1.30), encoded by cysE.
- O Acetyl L serine + Hydrogen sulfide → Acetate + L Cysteine + H in the cytosol. Cysteine synthase (EC 2.5.1.47, 2.5.1.65), encoded by cysK or cysM.
- L Cysteine + H2O → Hydrogen sulfide + Ammonium + Pyruvate in the cytosol. Cysteine Desulfhydrase (EC 4.1.99.1), encoded by tnaA.

Genes: cysC, tnaA, cysK, cysM, cysH, cysN, cysD, cysE, cysI, cysJ